Model Exported from COBRA Toolbox (SBRCNottingham/CnecatorGSM): superpathway of unsaturated fatty acids biosynthesis (E. coli)
Organism: Cupriavidus necator H16
3 reactions and 5 genes.
The model file names no subsystems; reactions are grouped by the subsystem or pathway that their identifiers have in BiGG, VMH, KEGG or MetaCyc, so a group may be only a fragment of its pathway.

1. RXN0-2145_odd
   NADH + H+ + M Trans D3 cis D5 tridecenoyl ACPs => NAD+ + M Cis Delta5 tridecenoyl ACPs  (cytosol)
   Genes: PHG261 or fabI1 or fabI2

2. RXN0-2141
   M MALONYL ACP + M Cis delta 3 decenoyl ACPs + H+ => CO2 + M ACP + M b Keto cis D5 dodecenoyl ACPs  (cytosol)
   Genes: fabB or fabF

3. RXN0-2145
   NADH + M Trans D3 cis D5 dodecenoyl ACPs + H+ => NAD+ + M Cis Delta5 dodecenoyl ACPs  (cytosol)
   Genes: PHG261 or fabI1 or fabI2